One subsystem of AGORA2 Enterococcus faecium VRE 110, a genome-scale metabolic model of Enterococcus faecium VRE 110, version 2.01: 4 reactions and 2 genes.

1. Glycochenodeoxycholate hydrolysis by bile salt hydrolase (EC 3.5.1.24)
   glycochenodeoxycholate + H2O => chenodeoxycholate + Glycine + H+  (extracellular space)
   Genes: 1157473.3.1421.peg or 1157473.3.1491.peg

2. Glycocholate hydrolysis by bile salt hydrolase (EC 3.5.1.24)
   glycocholate + H2O => Cholate + Glycine + H+  (extracellular space)
   Genes: 1157473.3.1421.peg or 1157473.3.1491.peg

3. Taurochenodeoxycholate hydrolysis by bile salt hydrolase (EC 3.5.1.24, EC 3.5.1.74)
   H2O + taurochenodeoxycholate => chenodeoxycholate + H+ + Taurine  (extracellular space)
   Genes: 1157473.3.1421.peg or 1157473.3.1491.peg

4. Taurocholate hydrolysis by bile salt hydrolase (EC 3.5.1.24)
   H2O + taurocholate => Cholate + H+ + Taurine  (extracellular space)
   Genes: 1157473.3.1421.peg or 1157473.3.1491.peg

Genes: 1157473.3.1421.peg, 1157473.3.1491.peg

Subsystem: Bile acid metabolism